Naphthalene degradation in Bacillus cereus biovar anthracis str CI
Subsystem of AGORA2 Bacillus cereus biovar anthracis str CI, a genome-scale metabolic model of Bacillus cereus biovar anthracis str CI, version 2.01. It holds 5 reactions and 5 genes.

reaction | equation | compartment | EC | gene rule | PMID
salicylate,NADH:oxygen oxidoreductase | 4-Hydroxymethylsalicylate + 2 H+ + NADH + O2 → 4-Hydroxymethylcatechol + CO2 + H2O + NAD+ | cytosol | 1.14.13.1 | BACI_RS04410 | -
salicylate,NADH:oxygen oxidoreductase | 2 H+ + m-Cresotic acid + NADH + O2 → 4-Methylcatechol + CO2 + H2O + NAD+ | cytosol | 1.14.13.1 | BACI_RS04410 | -
Spore photoproduct lyase (EC 4.1.99.-) | 2-Methylnaphthalene + Fumarate → Naphthyl-2-methyl-succinic acid | cytosol | 4.1.99.- | BACI_RS20750 or WP_000802122.1 | -
Acetyl-CoA:acetoacetyl-CoA transferase, alpha subunit (EC 2.8.3.8) | Naphthyl-2-methyl-succinic acid + Succinyl-CoA ⇌ Naphthyl-2-methyl-succinyl-CoA + Succinate | cytosol | 2.8.3.- | BACI_RS11285 and BACI_RS11280 | -
salicylate,NADH:oxygen oxidoreductase | 3-Methylsalicylate + 2 H+ + NADH + O2 → 3-Methylcatechol + CO2 + H2O + NAD+ | cytosol | 1.14.13.1 | BACI_RS04410 | -

Genes: BACI_RS04410, BACI_RS20750, WP_000802122.1, BACI_RS11285, BACI_RS11280